Purine metabolism in an organism or community that the file does not name
Subsystem of SRR9220221.asm1 (Gibbons-Lab/2021_microbiome_course_data), a genome-scale metabolic model of an organism or community that the file does not name. It holds 11 reactions and 10 genes.
The model file names no subsystems; reactions are grouped by the subsystem or pathway that their identifiers have in BiGG, VMH, KEGG or MetaCyc, so a group may be only a fragment of its pathway.

- DGDP + H+ + Phosphoenolpyruvate -> DGTP + Pyruvate in the cytosol. DGTP:pyruvate 2-O-phosphotransferase, cytosol (EC 2.7.1.40), encoded by k141_217_20 or k141_237_41.
- Allantoin [extracellular space] + H+ [extracellular space] -> Allantoin [cytosol] + H+ [cytosol]. Allantoin transport in via proton symport, encoded by k141_219_4.
- ATP + Reduced FMN -> DATP + FMN C17H19N4O9P + H2O in the cytosol. ANTDR, encoded by k141_199_13.
- ATP + Deoxyguanosine -> ADP + DGMP + H+ in the cytosol. Deoxyguanosine kinase (EC 2.7.1.113, 2.7.1.145, 2.7.1.74), encoded by k141_158_17.
- ATP + GTP + 6 H+ -> AMP + PppGpp in the cytosol. GDPDPKE, encoded by k141_158_15.
- H2O + PppGpp -> 8 H+ + Phosphate + Guanosine 3',5'-bis(diphosphate) in the cytosol. GDTPR, encoded by k141_140_45.
- H2O + PppGpp -> GTP + 7 H+ + Diphosphate in the cytosol. PPGPPDPE, encoded by k141_158_15.
- Guanosine + H2O -> Guanine + D-Ribose in the cytosol. Ribosylpyrimidine nucleosidase (EC 3.2.2.1, 3.2.2.8), encoded by k141_184_30 or k141_232_15.
- ATP + IDP <-> ADP + ITP in the cytosol. Nucleoside diphosphate kinase  ATPIDP (EC 2.7.4.6), encoded by k141_140_65.
- Reduced FMN + GTP -> DGTP + FMN C17H19N4O9P + H2O in the cytosol. RNTR2_2, encoded by k141_199_13.
- DADP + H+ + Phosphoenolpyruvate -> DATP + Pyruvate in the cytosol. DATP:pyruvate O2-phosphotransferase Purine metabolism EC:2.7.1.40, encoded by k141_217_20.